Drug metabolism in Homo sapiens (part 4 of 4)
Subsystem of Generic genome-scale metabolic model of Homo sapiens (QuantitativeBiology/ai-hackathon-humangem), a genome-scale metabolic model of Homo sapiens. It holds 572 reactions and 54 genes.

429. excretion of 4-beta-OH-gliclazide into bile (MAR12389)
   ATP [cytosol] + H2O [cytosol] + 4-beta-OH-gliclazide [cytosol] -> ADP [cytosol] + H+ [cytosol] + Pi [cytosol] + 4-beta-OH-gliclazide [extracellular]
   Evidence: PMID 1794262

430. excretion of 4-beta-OH-gliclazide into hepatic vein (MAR12391)
   4-beta-OH-gliclazide [cytosol] <-> 4-beta-OH-gliclazide [extracellular]
   Evidence: PMID 8825191

431. oxidation of gliclazide to 4-beta-OH-gliclazide in hepatocytes (MAR12390)
   H+ + NADPH + O2 + Gliclazide -> H2O + NADP+ + 4-beta-OH-gliclazide  (endoplasmic reticulum)
   Evidence: PMID 18204476, 1794262, 17517049, 8825191, 3984386

432. 4BHGLZitr (MAR12903)
   4-beta-OH-gliclazide [endoplasmic reticulum] <-> 4-beta-OH-gliclazide [cytosol]

433. efflux of 4-OH-midazolam-glucuronide into hepatic vein (MAR12402)
   4-OH-midazolam-glucuronide [cytosol] <-> 4-OH-midazolam-glucuronide [extracellular]
   Evidence: PMID 18256203, 7199324

434. glucuronidation of 4-OH-midazolam in enterocytes (MAR12403), EC 2.4.1.17
   UDP-glucuronate + 4-OH-midazolam -> H+ + UDP + 4-OH-midazolam-glucuronide  (endoplasmic reticulum)
   Genes: UGT2B4 or UGT2B7 or UGT1A4
   Evidence: PMID 8689807, 3196361, 8185679, 18256203, 17998299

435. 4HMDGLUCitr (MAR12906)
   4-OH-midazolam-glucuronide [endoplasmic reticulum] <-> 4-OH-midazolam-glucuronide [cytosol]

436. oxidation of midazolam to 4-OH-midazolam in hepatocytes (MAR12404), EC 1.14.13.-, 1.14.14.1
   H+ + NADPH + O2 + Midazolam -> H2O + NADP+ + 4-OH-midazolam  (endoplasmic reticulum)
   Genes: CYP3A5 or CYP3A4
   Evidence: PMID 8689807, 3196361, 8185679, 18256203, 17635335

437. 4OHMDZitr (MAR12907)
   4-OH-midazolam [endoplasmic reticulum] <-> 4-OH-midazolam [cytosol]

438. efflux of 4-OH-midazolam into hepatic vein (MAR12405)
   4-OH-midazolam [cytosol] <-> 4-OH-midazolam [extracellular]
   Evidence: PMID 18256203, 7199324

439. excretion of 6-alpha-OH-gliclazide into bile (MAR12416)
   ATP [cytosol] + H2O [cytosol] + 6-alpha-OH-gliclazide [cytosol] -> ADP [cytosol] + H+ [cytosol] + Pi [cytosol] + 6-alpha-OH-gliclazide [extracellular]
   Evidence: PMID 1794262

440. excretion of 6-alpha-OH-gliclazide into hepatic vein (MAR12418)
   6-alpha-OH-gliclazide [cytosol] <-> 6-alpha-OH-gliclazide [extracellular]
   Evidence: PMID 8825191

441. oxidation of gliclazide to 6-alpha-OH-gliclazide in hepatocytes (MAR12417)
   H+ + NADPH + O2 + Gliclazide -> H2O + NADP+ + 6-alpha-OH-gliclazide  (endoplasmic reticulum)
   Evidence: PMID 18204476, 1794262, 17517049, 8825191, 3984386

442. 6AHGLZitr (MAR12912)
   6-alpha-OH-gliclazide [endoplasmic reticulum] <-> 6-alpha-OH-gliclazide [cytosol]

443. excretion of 6-beta-OH-gliclazide into bile (MAR12419)
   ATP [cytosol] + H2O [cytosol] + 6-beta-OH-gliclazide [cytosol] -> ADP [cytosol] + H+ [cytosol] + Pi [cytosol] + 6-beta-OH-gliclazide [extracellular]
   Evidence: PMID 1794262

444. excretion of 6-beta-OH-gliclazide into hepatic vein (MAR12424)
   6-beta-OH-gliclazide [cytosol] <-> 6-beta-OH-gliclazide [extracellular]
   Evidence: PMID 8825191

445. excretion of 6-beta-OH-gliclazide-glucuronide into bile (MAR12420)
   ATP [cytosol] + H2O [cytosol] + 6-beta-OH-gliclazide-glucuronide [cytosol] -> ADP [cytosol] + H+ [cytosol] + Pi [cytosol] + 6-beta-OH-gliclazide-glucuronide [extracellular]
   Evidence: PMID 1794262

446. excretion of 6-beta-OH-gliclazide-glucuronide into hepatic vein (MAR12422)
   6-beta-OH-gliclazide-glucuronide [cytosol] <-> 6-beta-OH-gliclazide-glucuronide [extracellular]
   Evidence: PMID 8825191

447. glucuronidation of 6-beta-OH-gliclazide-glucuronide in hepatocytes (MAR12421)
   UDP-glucuronate + 6-beta-OH-gliclazide -> H+ + UDP + 6-beta-OH-gliclazide-glucuronide  (endoplasmic reticulum)
   Evidence: PMID 3984386

448. 6BHGLZGLCitr (MAR12913)
   6-beta-OH-gliclazide-glucuronide [endoplasmic reticulum] <-> 6-beta-OH-gliclazide-glucuronide [cytosol]

449. oxidation of gliclazide to 6-beta-OH-gliclazide in hepatocytes (MAR12423), EC 1.14.13.-, 1.14.14.1
   H+ + NADPH + O2 + Gliclazide -> H2O + NADP+ + 6-beta-OH-gliclazide  (endoplasmic reticulum)
   Genes: CYP2D6 or CYP2C9 or CYP2C8 or CYP2C19
   Evidence: PMID 18204476, 1794262, 17517049, 8825191, 3984386

450. 6BHGLZitr (MAR13013)
   6-beta-OH-gliclazide [endoplasmic reticulum] <-> 6-beta-OH-gliclazide [cytosol]

451. excretion of 7-alpha-OH-gliclazide into bile (MAR12448)
   ATP [cytosol] + H2O [cytosol] + 7-alpha-OH-gliclazide [cytosol] -> ADP [cytosol] + H+ [cytosol] + Pi [cytosol] + 7-alpha-OH-gliclazide [extracellular]
   Evidence: PMID 1794262

452. excretion of 7-alpha-OH-gliclazide into hepatic vein (MAR12450)
   7-alpha-OH-gliclazide [cytosol] <-> 7-alpha-OH-gliclazide [extracellular]
   Evidence: PMID 8825191

453. oxidation of gliclazide to 7-alpha-OH-gliclazide in hepatocytes (MAR12449)
   H+ + NADPH + O2 + Gliclazide -> H2O + NADP+ + 7-alpha-OH-gliclazide  (endoplasmic reticulum)
   Evidence: PMID 18204476, 1794262, 17517049, 8825191, 3984386

454. 7AHGLZitr (MAR12923)
   7-alpha-OH-gliclazide [endoplasmic reticulum] <-> 7-alpha-OH-gliclazide [cytosol]

455. excretion of 7-beta-OH-gliclazide into bile (MAR12451)
   ATP [cytosol] + H2O [cytosol] + 7-beta-OH-gliclazide [cytosol] -> ADP [cytosol] + H+ [cytosol] + Pi [cytosol] + 7-beta-OH-gliclazide [extracellular]
   Evidence: PMID 1794262

456. excretion of 7-beta-OH-gliclazide into hepatic vein (MAR12456)
   7-beta-OH-gliclazide [cytosol] <-> 7-beta-OH-gliclazide [extracellular]
   Evidence: PMID 8825191

457. excretion of 7-beta-OH-gliclazide-glucuronide into bile (MAR12452)
   ATP [cytosol] + H2O [cytosol] + 7-beta-OH-gliclazide-glucuronide [cytosol] -> ADP [cytosol] + H+ [cytosol] + Pi [cytosol] + 7-beta-OH-gliclazide-glucuronide [extracellular]
   Evidence: PMID 1794262

458. excretion of 7-beta-OH-gliclazide-glucuronide into hepatic vein (MAR12454)
   7-beta-OH-gliclazide-glucuronide [cytosol] <-> 7-beta-OH-gliclazide-glucuronide [extracellular]
   Evidence: PMID 8825191

459. glucuronidation of 7-beta-OH-gliclazide-glucuronide in hepatocytes (MAR12453)
   UDP-glucuronate + 7-beta-OH-gliclazide -> H+ + UDP + 7-beta-OH-gliclazide-glucuronide  (endoplasmic reticulum)
   Evidence: PMID 3984386

460. 7BHGLZGLCitr (MAR12924)
   7-beta-OH-gliclazide-glucuronide [endoplasmic reticulum] <-> 7-beta-OH-gliclazide-glucuronide [cytosol]

461. oxidation of gliclazide to 7-beta-OH-gliclazide in hepatocytes (MAR12455), EC 1.14.13.-, 1.14.14.1
   H+ + NADPH + O2 + Gliclazide -> H2O + NADP+ + 7-beta-OH-gliclazide  (endoplasmic reticulum)
   Genes: CYP2C9 or CYP2C8 or CYP2C19
   Evidence: PMID 18204476, 1794262, 17517049, 8825191, 3984386

462. 7BHGLZitr (MAR13014)
   7-beta-OH-gliclazide [endoplasmic reticulum] <-> 7-beta-OH-gliclazide [cytosol]

463. efflux of acetaminophen by P-gp from the enterocytes into lumen (MAR12461), EC 7.6.2.2
   ATP [cytosol] + H2O [cytosol] + acetaminophen/paracetamol [cytosol] -> ADP [cytosol] + H+ [cytosol] + Pi [cytosol] + acetaminophen/paracetamol [extracellular]
   Genes: ABCB1
   Evidence: PMID 16930294, 20955690

464. uptake of acetaminophen by enterocytes (MAR12469)
   acetaminophen/paracetamol [extracellular] <-> acetaminophen/paracetamol [cytosol]
   Evidence: PMID 8165189, 34689

465. ACMPitr (MAR12926)
   acetaminophen/paracetamol [cytosol] <-> acetaminophen/paracetamol [endoplasmic reticulum]

466. glucuronidation of acetaminophen in hepatocytes (MAR12462), EC 2.4.1.17
   UDP-glucuronate + acetaminophen/paracetamol -> H+ + UDP + Acetaminophen glucuronide  (endoplasmic reticulum)
   Genes: UGT1A6 or UGT1A9 or UGT1A1
   Evidence: PMID 11714888, 11215692

467. ACMPGLUitr (MAR12927)
   Acetaminophen glucuronide [endoplasmic reticulum] <-> Acetaminophen glucuronide [cytosol]

468. efflux of acetaminophen-glucuronide-conjugate from enterocytes into portal blood (MAR12466)
   ATP [cytosol] + H2O [cytosol] + Acetaminophen glucuronide [cytosol] -> ADP [cytosol] + H+ [cytosol] + Pi [cytosol] + Acetaminophen glucuronide [extracellular]
   Genes: ABCC3
   Note: https://link.springer.com/chapter/10.1007/978-1-4419-0840-7_2

469. uptake of acetaminophen-glucuronide-conjugate by the hepatocytes (MAR12467)
   ATP [cytosol] + H2O [cytosol] + Acetaminophen glucuronide [extracellular] -> ADP [cytosol] + H+ [cytosol] + Pi [cytosol] + Acetaminophen glucuronide [cytosol]
   Genes: ABCC3
   Note: https://link.springer.com/chapter/10.1007/978-1-4419-0840-7_2

470. NAPQIhr (MAR13001)
   H+ + NADPH + O2 + acetaminophen/paracetamol -> 2 H2O + NADP+ + NAPQI  (endoplasmic reticulum)

471. TMACMPhr (MAR12996)
   5 H+ + 6 NADPH + O2 + PAPS + SAM + NAPQI -> 5 H2O + 6 NADP+ + PAP + SAH + thiomethyl-conjugate-acetaminophen  (endoplasmic reticulum)

472. glucuronidation of thiomethyl-acetaminophen conjugate in hepatocytes (MAR12732)
   UDP-glucuronate + thiomethyl-conjugate-acetaminophen -> H+ + UDP + glucuronide-thiomethyl-acetaminophen conjugate  (endoplasmic reticulum)
   Evidence: PMID 1026559

473. formation of thiomethyl-sulphoxide-conjugate of acetaminophen in hepatocytes (MAR12856)
   H+ + NADPH + O2 + thiomethyl-conjugate-acetaminophen -> H2O + NADP+ + thiomethyl-sulphoxide-conjugate-acetaminophen  (endoplasmic reticulum)
   Evidence: PMID 11215692

474. glucuronidation of thiomethyl-sulphoxide-conjugate of acetaminophen in hepatocytes (MAR12873)
   UDP-glucuronate + thiomethyl-sulphoxide-conjugate-acetaminophen -> H+ + UDP + thiomethyl-sulphoxide-acetaminophen-glucuronide  (endoplasmic reticulum)
   Evidence: PMID 1026559

475. THSACMPitr (MAR12983)
   thiomethyl-sulphoxide-conjugate-acetaminophen [endoplasmic reticulum] <-> thiomethyl-sulphoxide-conjugate-acetaminophen [cytosol]

476. TMACMPitr (MAR12985)
   thiomethyl-conjugate-acetaminophen [endoplasmic reticulum] <-> thiomethyl-conjugate-acetaminophen [cytosol]

477. uptake of acetaminophen by the hepatocytes (MAR12470)
   ATP [cytosol] + H2O [cytosol] + acetaminophen/paracetamol [extracellular] -> ADP [cytosol] + H+ [cytosol] + Pi [cytosol] + acetaminophen/paracetamol [cytosol]
   Genes: ABCC3
   Note: https://link.springer.com/chapter/10.1007/978-1-4419-0840-7_2

478. uptake of acetaminophen-glutathione-conjugate into the enterocytes (MAR12463)
   acetaminophen-glutathione-conjugate [extracellular] <-> acetaminophen-glutathione-conjugate [cytosol]
   Evidence: PMID 533560

479. efflux of acetaminophen-glutathione-conjugate from enterocytes into portal blood (MAR12464)
   ATP [cytosol] + H2O [cytosol] + acetaminophen-glutathione-conjugate [cytosol] -> ADP [cytosol] + H+ [cytosol] + Pi [cytosol] + acetaminophen-glutathione-conjugate [extracellular]
   Genes: ABCC3
   Note: https://link.springer.com/chapter/10.1007/978-1-4419-0840-7_2

480. uptake of acetaminophen-glutathione-conjugate by the hepatocytes (MAR12465)
   ATP [cytosol] + H2O [cytosol] + acetaminophen-glutathione-conjugate [extracellular] -> ADP [cytosol] + H+ [cytosol] + Pi [cytosol] + acetaminophen-glutathione-conjugate [cytosol]
   Genes: ABCC3
   Note: https://link.springer.com/chapter/10.1007/978-1-4419-0840-7_2

481. ACMPGLUTitr (MAR13000)
   acetaminophen-glutathione-conjugate [cytosol] <-> acetaminophen-glutathione-conjugate [endoplasmic reticulum]

482. ACMPGLUTTRsc (MAR12993)
   2 H2O + acetaminophen-glutathione-conjugate -> glutamate + glycine + cysteine-conjugate-acetaminophen  (endoplasmic reticulum)

483. GLYitr (MAR13004)
   glycine [endoplasmic reticulum] <-> glycine [cytosol]

484. CYSACMPitr (MAR12998)
   cysteine-conjugate-acetaminophen [endoplasmic reticulum] <-> cysteine-conjugate-acetaminophen [cytosol]

485. acetylation of cysteine-conjugate-acetaminophen in hepatocytes (MAR12559)
   acetyl-CoA + cysteine-conjugate-acetaminophen -> CoA + H+ + acetaminophen-mercapturate-conjugate/N-acetyl-cysteine-acetaminophen  (cytosol)
   Evidence: PMID 11215692

486. ATP binding cassette subfamily C (MAR12787)
   ATP [cytosol] + H2O [cytosol] + acetaminophen-mercapturate-conjugate/N-acetyl-cysteine-acetaminophen [cytosol] -> ADP [cytosol] + H+ [cytosol] + Pi [cytosol] + acetaminophen-mercapturate-conjugate/N-acetyl-cysteine-acetaminophen [extracellular]
   Genes: ABCC3
   Note: https://link.springer.com/chapter/10.1007/978-1-4419-0840-7_2

487. uptake of acetaminophen-mercapturate-conjugate by the hepatocytes (MAR12788)
   ATP [cytosol] + H2O [cytosol] + acetaminophen-mercapturate-conjugate/N-acetyl-cysteine-acetaminophen [extracellular] -> ADP [cytosol] + H+ [cytosol] + Pi [cytosol] + acetaminophen-mercapturate-conjugate/N-acetyl-cysteine-acetaminophen [cytosol]
   Genes: ABCC3
   Note: https://link.springer.com/chapter/10.1007/978-1-4419-0840-7_2

488. efflux of cysteine-conjugate-acetaminophen into hepatic vein (MAR12560)
   ATP [cytosol] + H2O [cytosol] + cysteine-conjugate-acetaminophen [cytosol] -> ADP [cytosol] + H+ [cytosol] + Pi [cytosol] + cysteine-conjugate-acetaminophen [extracellular]
   Evidence: PMID 1026559, 11215692

489. alternative pathway for formation of AM19 from AM1 in hepatocytes (MAR12474), EC 1.14.13.-, 1.14.14.1
   H+ + NADPH + O2 + AM1 (cyclosporine) -> H2O + NADP+ + AM19 (cyclosporine)  (endoplasmic reticulum)
   Genes: CYP3A5 or CYP3A4
   Evidence: PMID 8595701

490. AM19CSitr (MAR12928)
   AM19 (cyclosporine) [endoplasmic reticulum] <-> AM19 (cyclosporine) [cytosol]

491. efflux of AM19-cyclosporine into bile (MAR12476)
   ATP [cytosol] + H2O [cytosol] + AM19 (cyclosporine) [cytosol] -> ADP [cytosol] + H+ [cytosol] + Pi [cytosol] + AM19 (cyclosporine) [extracellular]
   Evidence: PMID 8361996, 8595701, 3276417, 1788988
   Note: https://link.springer.com/chapter/10.1007/978-1-4419-0840-7_2

492. efflux of AM19-cyclosporine into hepatic vein (MAR12524)
   AM19 (cyclosporine) [cytosol] <-> AM19 (cyclosporine) [extracellular]
   Evidence: PMID 8361996, 8595701, 3276417, 1788988
   Note: https://link.springer.com/chapter/10.1007/978-1-4419-0840-7_2

493. oxidation of AM9 to AM19 (cyclosporine) in hepatocytes (MAR12475)
   H+ + NADPH + O2 + AM9 (cyclosporine) -> H2O + NADP+ + AM19 (cyclosporine)  (endoplasmic reticulum)
   Evidence: PMID 8361996, 2568911, 10503812

494. demethylation of AM1A to AM1A4N in hepatocytes (MAR12477)
   H+ + SAH + AM1A (cyclosporine) -> SAM + AM1A4N (cyclosporine)  (cytosol)
   Evidence: PMID 8361996, 2568911, 10503812

495. efflux of AM1A4N-cyclosporine into bile (MAR12478)
   ATP [cytosol] + H2O [cytosol] + AM1A4N (cyclosporine) [cytosol] -> ADP [cytosol] + H+ [cytosol] + Pi [cytosol] + AM1A4N (cyclosporine) [extracellular]
   Evidence: PMID 1788988, 8361996, 8595701, 3276417
   Note: https://link.springer.com/chapter/10.1007/978-1-4419-0840-7_2

496. oxidation of AM1c to AM1Ac in hepatocytes (alternative mechanism) (MAR12479)
   O2 + AM1c (cyclosporine) -> H+ + H2O + AM1Ac (cyclosporine)  (endoplasmic reticulum)
   Evidence: PMID 8595701, 8361996

497. formation of AM1A-cyclosporine in hepatocytes (MAR12481)
   NADPH + O2 + AM1AL (cyclosporine) -> H2O + NADP+ + AM1A (cyclosporine)  (endoplasmic reticulum)
   Evidence: PMID 8361996, 2568911, 10503812

498. AM1ACSitr (MAR12930)
   AM1A (cyclosporine) [endoplasmic reticulum] <-> AM1A (cyclosporine) [cytosol]

499. efflux of AM1A-cyclosporine into bile (MAR12482)
   ATP [cytosol] + H2O [cytosol] + AM1A (cyclosporine) [cytosol] -> ADP [cytosol] + H+ [cytosol] + Pi [cytosol] + AM1A (cyclosporine) [extracellular]
   Evidence: PMID 8361996, 8595701, 3276417, 1788988
   Note: https://link.springer.com/chapter/10.1007/978-1-4419-0840-7_2

500. efflux of AM1A (cyclosporine) into portal blood (MAR12483)
   AM1A (cyclosporine) [cytosol] <-> AM1A (cyclosporine) [extracellular]
   Evidence: PMID 8849485, 1389941, 8361996, 8595701

501. formation of AM1AL-cyclosporine in hepatocytes (MAR12484)
   NADP+ + AM1 (cyclosporine) -> H+ + NADPH + AM1AL (cyclosporine)  (cytosol)
   Evidence: PMID 8361996, 2568911, 10503812

502. efflux of AM1AL-cyclosporine into bile (MAR12485)
   ATP [cytosol] + H2O [cytosol] + AM1AL (cyclosporine) [cytosol] -> ADP [cytosol] + H+ [cytosol] + Pi [cytosol] + AM1AL (cyclosporine) [extracellular]
   Evidence: PMID 1788988, 8361996, 8595701, 3276417
   Note: https://link.springer.com/chapter/10.1007/978-1-4419-0840-7_2

503. efflux of AM1AL (cyclosporine) into portal blood (MAR12486)
   AM1AL (cyclosporine) [cytosol] <-> AM1AL (cyclosporine) [extracellular]
   Evidence: PMID 8849485, 1389941, 8361996, 8595701

504. AM1ALCSitr (MAR12931)
   AM1AL (cyclosporine) [cytosol] <-> AM1AL (cyclosporine) [endoplasmic reticulum]

505. demethylation of AM1c9 to AM1c4N9 in hepatocytes (alternative mechanism) (MAR12487)
   H+ + SAH + AM1c9 (cyclosporine) -> SAM + AM1c4N9 (cyclosporine)  (cytosol)
   Evidence: PMID 8595701, 8361996

506. efflux of AM1c4N9-cyclosporine into bile (MAR12488)
   ATP [cytosol] + H2O [cytosol] + AM1c4N9 (cyclosporine) [cytosol] -> ADP [cytosol] + H+ [cytosol] + Pi [cytosol] + AM1c4N9 (cyclosporine) [extracellular]
   Evidence: PMID 1788988, 8361996, 8595701, 3276417
   Note: https://link.springer.com/chapter/10.1007/978-1-4419-0840-7_2

507. oxidation of AM1c to AM1c9 in hepatocytes (alternative mechanism) (MAR12489)
   H+ + NADPH + O2 + AM1c (cyclosporine) -> H2O + NADP+ + AM1c9 (cyclosporine)  (endoplasmic reticulum)
   Evidence: PMID 8595701, 8361996

508. AM1C9CSitr (MAR12932)
   AM1c9 (cyclosporine) [endoplasmic reticulum] <-> AM1c9 (cyclosporine) [cytosol]

509. efflux of AM1c9-cyclosporine into bile (MAR12490)
   ATP [cytosol] + H2O [cytosol] + AM1c9 (cyclosporine) [cytosol] -> ADP [cytosol] + H+ [cytosol] + Pi [cytosol] + AM1c9 (cyclosporine) [extracellular]
   Evidence: PMID 8361996, 8595701, 3276417, 1788988
   Note: https://link.springer.com/chapter/10.1007/978-1-4419-0840-7_2

510. efflux of AM1c9-cyclosporine into hepatic vein (MAR12491)
   AM1c9 (cyclosporine) [cytosol] <-> AM1c9 (cyclosporine) [extracellular]
   Evidence: PMID 8361996, 8595701, 3276417, 1788988
   Note: https://link.springer.com/chapter/10.1007/978-1-4419-0840-7_2

511. oxidation of cyclosporine to AM1c in hepatocytes (MAR12492)
   H+ + NADPH + O2 + cyclosporine -> H2O + NADP+ + AM1c (cyclosporine)  (endoplasmic reticulum)
   Evidence: PMID 8361996, 2568911, 10503812

512. glucuronidation of AM1c in hepatocytes (MAR12495)
   UDP-glucuronate + AM1c (cyclosporine) -> H+ + UDP + AM1c-glucuronide (cyclosporine)  (endoplasmic reticulum)
   Evidence: PMID 8361996

513. AM1CCSitr (MAR13015)
   AM1c (cyclosporine) [endoplasmic reticulum] <-> AM1c (cyclosporine) [cytosol]

514. efflux of AM1c-cyclosporine into bile (MAR12493)
   ATP [cytosol] + H2O [cytosol] + AM1c (cyclosporine) [cytosol] -> ADP [cytosol] + H+ [cytosol] + Pi [cytosol] + AM1c (cyclosporine) [extracellular]
   Evidence: PMID 8361996, 8595701, 3276417, 1788988
   Note: https://link.springer.com/chapter/10.1007/978-1-4419-0840-7_2

515. efflux of AM1c-cyclosporine into hepatic vein (MAR12494)
   AM1c (cyclosporine) [cytosol] <-> AM1c (cyclosporine) [extracellular]
   Evidence: PMID 8361996, 8595701, 3276417, 1788988
   Note: https://link.springer.com/chapter/10.1007/978-1-4419-0840-7_2

516. oxidation of cyclosporine to AM1 in hepatocytes (MAR12497), EC 1.14.13.-, 1.14.14.1
   H+ + NADPH + O2 + cyclosporine -> H2O + NADP+ + AM1 (cyclosporine)  (endoplasmic reticulum)
   Genes: CYP3A5 or CYP3A4
   Evidence: PMID 8361996, 2568911, 10503812

517. AM1CSAitr (MAR13024)
   AM1 (cyclosporine) [endoplasmic reticulum] <-> AM1 (cyclosporine) [cytosol]

518. efflux of AM1 (cyclosporine) into portal blood (MAR12498)
   AM1 (cyclosporine) [cytosol] <-> AM1 (cyclosporine) [extracellular]
   Evidence: PMID 8849485, 1389941, 8361996, 8595701

519. efflux of AM1-cyclosporine into bile (MAR12525)
   ATP [cytosol] + H2O [cytosol] + AM1 (cyclosporine) [cytosol] -> ADP [cytosol] + H+ [cytosol] + Pi [cytosol] + AM1 (cyclosporine) [extracellular]
   Evidence: PMID 8361996, 8595701, 3276417, 1788988
   Note: https://link.springer.com/chapter/10.1007/978-1-4419-0840-7_2

520. demethylation of AM9 to AM4N9 in hepatocytes (MAR12499)
   H+ + SAH + AM9 (cyclosporine) -> SAM + AM4N9 (cyclosporine)  (cytosol)
   Evidence: PMID 8361996, 2568911, 10503812

521. efflux of AM4N9-cyclosporine into hepatic vein (MAR12501)
   AM4N9 (cyclosporine) [cytosol] <-> AM4N9 (cyclosporine) [extracellular]
   Evidence: PMID 8361996, 8595701, 3276417, 1788988
   Note: https://link.springer.com/chapter/10.1007/978-1-4419-0840-7_2

522. efflux of AM4N9-cyclosporine into bile (MAR12502)
   ATP [cytosol] + H2O [cytosol] + AM4N9 (cyclosporine) [cytosol] -> ADP [cytosol] + H+ [cytosol] + Pi [cytosol] + AM4N9 (cyclosporine) [extracellular]
   Evidence: PMID 8361996, 8595701, 3276417, 1788988
   Note: https://link.springer.com/chapter/10.1007/978-1-4419-0840-7_2

523. AM4N9CSitr (MAR12934)
   AM4N9 (cyclosporine) [endoplasmic reticulum] <-> AM4N9 (cyclosporine) [cytosol]

524. oxidation of AM4N to AM4N9 in hepatocytes (MAR12500)
   H+ + NADPH + O2 + AM4N (cyclosporine) -> H2O + NADP+ + AM4N9 (cyclosporine)  (endoplasmic reticulum)
   Evidence: PMID 8361996, 2568911, 10503812

525. demethylation of cyclosporine to AM4N in hepatocytes (MAR12503)
   H+ + SAH + cyclosporine -> SAM + AM4N (cyclosporine)  (cytosol)
   Evidence: PMID 8361996, 2568911, 10503812

526. efflux of AM4N-cyclosporine into bile (MAR12504)
   ATP [cytosol] + H2O [cytosol] + AM4N (cyclosporine) [cytosol] -> ADP [cytosol] + H+ [cytosol] + Pi [cytosol] + AM4N (cyclosporine) [extracellular]
   Evidence: PMID 8361996, 8595701, 3276417, 1788988
   Note: https://link.springer.com/chapter/10.1007/978-1-4419-0840-7_2

527. efflux of AM4N (cyclosporine) into portal blood (MAR12505)
   AM4N (cyclosporine) [cytosol] <-> AM4N (cyclosporine) [extracellular]
   Evidence: PMID 8849485, 1389941, 8361996, 8595701

528. AM4NCSitr (MAR12935)
   AM4N (cyclosporine) [cytosol] <-> AM4N (cyclosporine) [endoplasmic reticulum]

529. oxidation of cyclosporine to AM9 in hepatocytes (MAR12506), EC 1.14.13.-, 1.14.14.1
   H+ + NADPH + O2 + cyclosporine -> H2O + NADP+ + AM9 (cyclosporine)  (endoplasmic reticulum)
   Genes: CYP3A5 or CYP3A4
   Evidence: PMID 8361996, 2568911, 10503812

530. AM9CSAitr (MAR13025)
   AM9 (cyclosporine) [endoplasmic reticulum] <-> AM9 (cyclosporine) [cytosol]

531. efflux of AM9-cyclosporine into bile (MAR12507)
   ATP [cytosol] + H2O [cytosol] + AM9 (cyclosporine) [cytosol] -> ADP [cytosol] + H+ [cytosol] + Pi [cytosol] + AM9 (cyclosporine) [extracellular]
   Evidence: PMID 8361996, 8595701, 3276417, 1788988
   Note: https://link.springer.com/chapter/10.1007/978-1-4419-0840-7_2

532. efflux of AM9 (cyclosporine) into portal blood (MAR12508)
   AM9 (cyclosporine) [cytosol] <-> AM9 (cyclosporine) [extracellular]
   Evidence: PMID 8849485, 1389941, 8361996, 8595701

533. excretion of carboxy-gliclazide into bile (MAR12530)
   ATP [cytosol] + H2O [cytosol] + carboxy-gliclazide [cytosol] -> ADP [cytosol] + H+ [cytosol] + Pi [cytosol] + carboxy-gliclazide [extracellular]
   Evidence: PMID 1794262

534. excretion of carboxy-gliclazide into hepatic vein (MAR12532)
   carboxy-gliclazide [cytosol] <-> carboxy-gliclazide [extracellular]
   Evidence: PMID 8825191

535. oxidation of methyl-hydroxy-gliclazide to carboxy-gliclazide in hepatocytes (MAR12531)
   O2 + Methyl-hydroxy-gliclazide -> H+ + H2O + carboxy-gliclazide  (endoplasmic reticulum)
   Evidence: PMID 18204476, 1794262, 17517049, 8825191, 3984386

536. CRGLZitr (MAR12938)
   carboxy-gliclazide [endoplasmic reticulum] <-> carboxy-gliclazide [cytosol]

537. uptake of cyclosporine by the enterocytes (MAR12555)
   cyclosporine [extracellular] <-> cyclosporine [cytosol]
   Evidence: PMID 1540489

538. efflux of cyclosporine by P-gp from the enterocytes into lumen (MAR12556), EC 7.6.2.2
   ATP [cytosol] + H2O [cytosol] + cyclosporine [cytosol] -> ADP [cytosol] + H+ [cytosol] + Pi [cytosol] + cyclosporine [extracellular]
   Genes: ABCB1
   Evidence: PMID 20103563

539. CSAitr (MAR12943)
   cyclosporine [cytosol] <-> cyclosporine [endoplasmic reticulum]

540. excretion of dehydro-gliclazide into bile (MAR12566)
   ATP [cytosol] + H2O [cytosol] + dehydro-gliclazide [cytosol] -> ADP [cytosol] + H+ [cytosol] + Pi [cytosol] + dehydro-gliclazide [extracellular]
   Evidence: PMID 1794262

541. excretion of dehydro-gliclazide into hepatic vein (MAR12568)
   dehydro-gliclazide [cytosol] <-> dehydro-gliclazide [extracellular]
   Evidence: PMID 8825191

542. dehydrogenation of gliclazide to dehydro-gliclazide in hepatocytes (MAR12567)
   NADP+ + Gliclazide -> H+ + NADPH + dehydro-gliclazide  (cytosol)
   Evidence: PMID 8825191

543. formation of epoxy derivative of tacrolimus in hepatocytes (MAR12572)
   3 H+ + O2 + 3 SAH + Tacrolimus -> 3 SAM + 31-O-Desmethyl,19-Hydroxy,37, 39-Epoxy-tacrolimus  (endoplasmic reticulum)
   Evidence: PMID 12190331, 7536652, 17965516, 16501005

544. excretion of gliclazide into bile (MAR12730)
   ATP [cytosol] + H2O [cytosol] + Gliclazide [cytosol] -> ADP [cytosol] + H+ [cytosol] + Pi [cytosol] + Gliclazide [extracellular]
   Evidence: PMID 1794262

545. uptake of gliclazide into enterocytes (MAR12731)
   Gliclazide [extracellular] <-> Gliclazide [cytosol]
   Evidence: PMID 18844675, 1794262

546. GLZitr (MAR12953)
   Gliclazide [cytosol] <-> Gliclazide [endoplasmic reticulum]

547. oxidation of gliclazide to methyl-hydroxy-gliclazide in hepatocytes (MAR12790), EC 1.14.13.-, 1.14.14.1
   H+ + NADPH + O2 + Gliclazide -> H2O + NADP+ + Methyl-hydroxy-gliclazide  (endoplasmic reticulum)
   Genes: CYP2C18 or CYP2C9 or CYP2C19
   Evidence: PMID 18204476, 1794262, 17517049, 8825191, 3984386

548. MHGLZitr (MAR13017)
   Methyl-hydroxy-gliclazide [endoplasmic reticulum] <-> Methyl-hydroxy-gliclazide [cytosol]

549. excretion of Methyl-hydroxy-gliclazide into bile (MAR12789)
   ATP [cytosol] + H2O [cytosol] + Methyl-hydroxy-gliclazide [cytosol] -> ADP [cytosol] + H+ [cytosol] + Pi [cytosol] + Methyl-hydroxy-gliclazide [extracellular]
   Evidence: PMID 1794262

550. excretion of Methyl-hydroxy-gliclazide into hepatic vein (MAR12791)
   Methyl-hydroxy-gliclazide [cytosol] <-> Methyl-hydroxy-gliclazide [extracellular]
   Evidence: PMID 8825191

551. reconversion of open acid form to lactone form of lovastatin (MAR12774)
   ATP + lovastatin-hydroxyacid form -> AMP + PPi + lovastatin lactone form  (cytosol)
   Evidence: PMID 11560866, 7905377, 11950779

552. conversion of pro-durg lovastatin to active hydroxyacid form in hepatocytes (MAR12775), EC 3.1.1.2
   H2O + lovastatin lactone form -> H+ + lovastatin-hydroxyacid form  (cytosol)
   Genes: PON3
   Evidence: PMID 9929499, 15772423, 1929403

553. efflux of lovastatin acid by P-gp from the enterocytes into lumen (MAR12776), EC 7.6.2.2
   ATP [cytosol] + H2O [cytosol] + lovastatin-hydroxyacid form [cytosol] -> ADP [cytosol] + H+ [cytosol] + Pi [cytosol] + lovastatin-hydroxyacid form [extracellular]
   Genes: ABCB1
   Evidence: PMID 20103563

554. LVSTACIDitr (MAR12967)
   lovastatin-hydroxyacid form [cytosol] <-> lovastatin-hydroxyacid form [endoplasmic reticulum]

555. cytochrome P450 (MAR12777), EC 1.14.13.-, 1.14.14.1
   H+ + NADPH + O2 + lovastatin-hydroxyacid form -> H2O + NADP+ + 6'-beta-hydroxy-lovastatin-acid form  (endoplasmic reticulum)
   Genes: CYP3A5 or CYP2C8 or CYP3A4
   Evidence: PMID 15998357

556. cytochrome P450 (MAR12778), EC 1.14.13.-, 1.14.14.1
   H+ + NADPH + O2 + lovastatin-hydroxyacid form -> 2 H2O + NADP+ + 6'-exomethylene-lovastatin-acid form  (endoplasmic reticulum)
   Genes: CYP3A5 or CYP2C8 or CYP3A4
   Evidence: PMID 15998357

557. efflux of lovastatin lactone by P-gp from the enterocytes into lumen (MAR12782), EC 7.6.2.2
   ATP [cytosol] + H2O [cytosol] + lovastatin lactone form [cytosol] -> ADP [cytosol] + H+ [cytosol] + Pi [cytosol] + lovastatin lactone form [extracellular]
   Genes: ABCB1
   Evidence: PMID 20103563

558. uptake of lovastatin by enterocytes (MAR12783)
   lovastatin lactone form [extracellular] <-> lovastatin lactone form [cytosol]
   Evidence: PMID 16714062

559. LVSTitr (MAR12965)
   lovastatin lactone form [cytosol] <-> lovastatin lactone form [endoplasmic reticulum]

560. oxidation of lovastatin to 3-hydroxy-lovastatin in hepatocytes (MAR12779), EC 1.14.13.-, 1.14.14.1
   H+ + NADPH + O2 + lovastatin lactone form -> H2O + NADP+ + 3''-hydroxy-lovastatin lactone form  (endoplasmic reticulum)
   Genes: CYP3A5 or CYP2C8 or CYP3A4
   Evidence: PMID 1929403, 15998357, 11029845

561. 3HLVSTitr (MAR12893)
   3''-hydroxy-lovastatin lactone form [endoplasmic reticulum] <-> 3''-hydroxy-lovastatin lactone form [cytosol]

562. oxidation of lovastatin to 6-beta-hydroxy-lovastatin in hepatocytes (MAR12780), EC 1.14.13.-, 1.14.14.1
   H+ + NADPH + O2 + lovastatin lactone form -> H2O + NADP+ + 6'-beta-hydroxy-lovastatin lactone form  (endoplasmic reticulum)
   Genes: CYP3A5 or CYP2C8 or CYP3A4
   Evidence: PMID 1929403, 15998357, 11029845

563. oxidation of lovastatin to 6-exomethylene-lovastatin in hepatocytes (MAR12781), EC 1.14.13.-, 1.14.14.1
   H+ + NADPH + O2 + lovastatin lactone form -> 2 H2O + NADP+ + 6'-exomethylene-lovastatin lactone form  (endoplasmic reticulum)
   Genes: CYP3A5 or CYP2C8 or CYP3A4
   Evidence: PMID 1929403, 15998357, 11029845

564. efflux of midazolam-glucuronide into hepatic vein (MAR12784)
   Midazolam-glucuronide [cytosol] <-> Midazolam-glucuronide [extracellular]
   Evidence: PMID 18256203, 7199324

565. uptake of midazolam by enterocytes (MAR12785)
   Midazolam [extracellular] <-> Midazolam [cytosol]
   Evidence: PMID 17498391

566. efflux of midazolam by P-gp from the enterocytes into lumen (MAR12786), EC 7.6.2.2
   ATP [cytosol] + H2O [cytosol] + Midazolam [cytosol] -> ADP [cytosol] + H+ [cytosol] + Pi [cytosol] + Midazolam [extracellular]
   Genes: ABCB1
   Evidence: PMID 12751631

567. MDZitr (MAR12968)
   Midazolam [cytosol] <-> Midazolam [endoplasmic reticulum]

568. MDZGLChr (MAR12995)
   UDP-glucuronate + Midazolam -> UDP + Midazolam-glucuronide  (endoplasmic reticulum)

569. MDZGLCitr (MAR12969)
   Midazolam-glucuronide [endoplasmic reticulum] <-> Midazolam-glucuronide [cytosol]

570. uptake of tacrolimus by enterocytes (MAR12851)
   Tacrolimus [extracellular] <-> Tacrolimus [cytosol]
   Evidence: PMID 12676880

571. efflux of tacrolimus into intestinal lumen by P-gp (MAR12852)
   ATP [cytosol] + H2O [cytosol] + Tacrolimus [cytosol] -> ADP [cytosol] + H+ [cytosol] + Pi [cytosol] + Tacrolimus [extracellular]
   Genes: ABCB1
   Note: https://link.springer.com/chapter/10.1007/978-1-4419-0840-7_2

572. TACRitr (MAR12982)
   Tacrolimus [cytosol] <-> Tacrolimus [endoplasmic reticulum]